Achromobacter xylosoxidans GCA_036035015.1 (cristalzucsd/Achromobacter_xylosoxidans), a genome-scale metabolic model of Achromobacter xylosoxidans: subsystems with one or two reactions
The model file names no subsystems; reactions are grouped by the subsystem or pathway that their identifiers have in BiGG, VMH, KEGG or MetaCyc, so a group may be only a fragment of its pathway.

Butanoate metabolism
- H2O + CO2 <=> H+ + Bicarbonate in the cytoplasm. HCO3 equilibration reaction (EC 4.2.1.1), encoded by G_MEC6411490__46__1 or G_MEC6409192__46__1.

Nucleotides and nucleic acids
- O2 + 2 H2O + Urate => Hydrogen peroxide + CO2 + Allantoin in the cytoplasm. Uricase (EC 1.7.3.3), encoded by G_MEC6412478__46__1.

ROS Detoxification
- 2 H+ + 2 Superoxide anion => O2 + Hydrogen peroxide in the cytoplasm. Superoxide dismutase (EC 1.15.1.1), encoded by G_MEC6411261__46__1 or G_MEC6411261__46__1 or G_MEC6410853__46__1 or G_MEC6409430__46__1.
- 2 Hydrogen peroxide => O2 + 2 H2O in the cytoplasm. Catalase (EC 1.11.1.21, 1.11.1.6), encoded by G_MEC6410584__46__1 or G_MEC6410191__46__1 or G_MEC6410191__46__1 or G_MEC6408740__46__1 or G_MEC6408740__46__1.

Other Amino Acid Metabolism
- NAD+ + Choline => H+ + Betaine aldehyde + NADH in the cytoplasm. Choline dehydrogenase (EC 1.1.1.1), encoded by G_MEC6411802__46__1 or G_MEC6409975__46__1 or G_MEC6408779__46__1.

Alternate Carbon
- S-Adenosyl-L-methionine + Trans-Aconitate => S-Adenosyl-L-homocysteine + E-3-carboxy-2-pentenedioate 6-methyl ester in the cytoplasm. Trans-aconitate methyltransferase (EC 2.1.1.144), encoded by G_MEC6409692__46__1.
- Trans-Aconitate <=> Cis-Aconitate in the cytoplasm. Aconitate isomerase (spontaneous) (EC 5.3.3.7), spontaneous (no gene).

Biomass and maintenance functions
- ATP + H2O => H+ + ADP + Phosphate in the cytoplasm. ATP maintenance requirement (EC 3.6.1.5, 3.6.3.34, 3.6.3.20, 3.6.3.53, 3.6.3.8, 3.6.3.32, 3.6.4.12, 3.6.3.48, 3.6.3.40, 3.6.3.9, 3.6.3.23, 3.6.3.22, 3.6.3.54, 3.6.3.1, 3.6.1.8, 3.6.3.29, 3.6.3.17, 3.6.3.50, 3.6.3.39, 3.6.3.19, 3.6.3.4, 3.6.3.35, 3.6.3.16, 3.6.4.4, 3.6.3.37, 3.6.4.8, 3.6.3.31, 3.6.3.6, 3.6.4.5, 3.6.3.52, 3.6.3.2, 3.6.3.14, 3.6.3.51, 3.6.3.25, 3.6.3.38, 3.6.3.33, 3.6.3.43, 3.6.4.10, 3.6.4.13, 3.6.3.3, 3.6.3.10, 3.6.3.24, 3.6.3.44, 3.6.3.15, 3.6.3.5, 3.6.1.3, 3.6.1.15, 3.6.4.2, 3.6.4.3, 3.6.3.42, 3.6.3.11, 3.6.3.28, 3.6.3.30, 3.6.4.1, 3.6.4.11, 3.6.3.47, 3.6.4.6, 3.6.3.36, 3.6.3.21, 3.6.3.12, 3.6.3.18, 3.6.3.26, 3.6.3.27, 3.6.3.7, 3.6.4.9, 3.6.4.7, 3.6.3.46, 3.6.3.41, 3.6.3.49), no gene assigned.
- ATP + H2O => H+ + ADP + Phosphate in the cytoplasm. Nucleoside-triphosphatase (ATP) (EC 3.6.1.5, 3.6.3.34, 3.6.3.20, 3.6.3.53, 3.6.3.8, 3.6.3.32, 3.6.4.12, 3.6.3.48, 3.6.3.40, 3.6.3.9, 3.6.3.23, 3.6.3.22, 3.6.3.54, 3.6.3.1, 3.6.1.8, 3.6.3.29, 3.6.3.17, 3.6.3.50, 3.6.3.39, 3.6.3.19, 3.6.3.4, 3.6.3.35, 3.6.3.16, 3.6.4.4, 3.6.3.37, 3.6.4.8, 3.6.3.31, 3.6.3.6, 3.6.4.5, 3.6.3.52, 3.6.3.2, 3.6.3.14, 3.6.3.51, 3.6.3.25, 3.6.3.38, 3.6.3.33, 3.6.3.43, 3.6.4.10, 3.6.4.13, 3.6.3.3, 3.6.3.10, 3.6.3.24, 3.6.3.44, 3.6.3.15, 3.6.3.5, 3.6.1.3, 3.6.1.15, 3.6.4.2, 3.6.4.3, 3.6.3.42, 3.6.3.11, 3.6.3.28, 3.6.3.30, 3.6.4.1, 3.6.4.11, 3.6.3.47, 3.6.4.6, 3.6.3.36, 3.6.3.21, 3.6.3.12, 3.6.3.18, 3.6.3.26, 3.6.3.27, 3.6.3.7, 3.6.4.9, 3.6.4.7, 3.6.3.46, 3.6.3.41, 3.6.3.49), encoded by G_MEC6412375__46__1 or G_MEC6412803__46__1.

Selenoamino acid metabolism
- ATP + H2O + Selenide => Phosphate + AMP + Selenophosphate in the cytoplasm. Selenophosphate synthase (EC 2.7.9.3), encoded by G_MEC6408377__46__1.

Cofactor and Prosthetic Group Metabolism
- Hydrogen peroxide + Reduced thioredoxin => Oxidized thioredoxin + 2 H2O in the cytoplasm. Hydrogen peroxide reductase (thioredoxin) (EC 1.11.1.15, 1.11.1.16), encoded by (G_MEC6412626__46__1 and G_MEC6412625__46__1) or G_MEC6412251__46__1 or G_MEC6412021__46__1 or G_MEC6411919__46__1 or G_MEC6410881__46__1 or G_MEC6411935__46__1.

Iron uptake and metabolism
- 2 Flavodoxin semi oxidized + NADPH => 2 Flavodoxin reduced + H+ + NADP+ in the cytoplasm. Flavodoxin reductase (NADPH), encoded by G_MEC6412593__46__1.

Benzoate degradation
- 3-Oxoadipyl-CoA + CoA => Acetyl-CoA + Succinyl-CoA in the cytoplasm. 3-oxoadipyl-CoA thiolase (EC 2.3.1.16, 2.3.1.174), encoded by G_MEC6408609__46__1 or G_MEC6413234__46__1 or G_MEC6411252__46__1 or G_MEC6410975__46__1 or G_MEC6410688__46__1 or G_MEC6410681__46__1 or G_MEC6410391__46__1 or G_MEC6410387__46__1 or G_MEC6410122__46__1 or G_MEC6410856__46__1.

Terpenoid backbone biosynthesis
- Hydroxymethylglutaryl CoA => Acetyl-CoA + Acetoacetate in the cytoplasm. Hydroxymethylglutaryl-CoA lyase (EC 4.1.3.4), encoded by G_MEC6409088__46__1.

Sulfite metabolism
- Hydrogen cyanide + Thiosulfate => Thiocyanate + H+ + Sulfite in the cytoplasm. Cyanide sulfurtransferase (EC 2.8.1.1), encoded by G_MEC6412326__46__1.

Alternate Carbon and Nitrogen source, Amines and Polyamines Metabolism
- NADP+ + H2O + Betaine aldehyde => 2 H+ + Glycine betaine + NADPH in the cytoplasm. Betaine-aldehyde dehydrogenase (EC 1.2.1.8), encoded by G_MEC6413731__46__1.

Glycine, serine and threonine metabolism
- NAD+ + H2O + Betaine aldehyde => 2 H+ + Glycine betaine + NADH in the cytoplasm. Betaine-aldehyde dehydrogenase (EC 1.2.1.8), encoded by G_MEC6413731__46__1.

Glutathione metabolism
- 2 Reduced glutathione + Hydrogen peroxide => 2 H2O + Oxidized glutathione in the cytoplasm. Glutathione peridoxase (EC 1.11.1.9), encoded by G_MEC6412021__46__1.

Riboflavin metabolism
- H2O + FMN => Phosphate + Riboflavin in the cytoplasm. Acid phosphatase (FMN) (EC 3.1.3.102, 3.1.3.2), encoded by G_MEC6410358__46__1.